AGORA 1.03 Bacteroides sp. 3_1_19: Others
Organism: Bacteroides sp. 3_1_19
3 reactions and 2 genes.

- NADP+ + Protein dithiol <=> H+ + NADPH + Protein disulfide in the cytosol. NADPH protein-disulfide oxidoreductase, encoded by 469592.4.peg.685.
- 5-Hydroxyisourate + H2O <=> (R)-Allantoin + CO2 in the cytosol. RE3351C, no gene assigned.
- H2O + Peptide-L-methionine + Oxidized thioredoxin <=> Peptide-L-methionine (R)-S-oxide + Reduced thioredoxin in the cytosol. Peptide-methionine thioredoxin-disulfide S-oxidoreductase, encoded by 469592.4.peg.2246.

Genes: 469592.4.peg.685, 469592.4.peg.2246